Model Exported from COBRA Toolbox (aitorres2/Analysis-of-Metabolic-Interactions-in-a-Synthetic-Consortium-Including-Butyrogenic-Gut-Microbes): s starch and sucrose metabolism
Organism: Bifidobacterium animalis
5 reactions and 1 gene.

1. Glycogen synthase  ADPGlc   4 units (GLCS3_1)
   4 ADPglucose -> 4 ADP + Glycogen 4 units linear glucan + 4 H+  (cytosol)

2. 1 4 alpha glucan branching enzyme  glyg4n   bglyg4n (GLBRAN3)
   Glycogen 4 units linear glucan -> Branching glycogen 4 units  (cytosol)

3. Glycogen debranching enzyme  bglyg4n   glyg4n (GLDBRAN3)
   Branching glycogen 4 units -> Glycogen 4 units linear glucan  (cytosol)
   Genes: RVCYZ000473

4. Isoamylase (ISOAML)
   Branching glycogen 4 units + H2O -> Maltotetraose  (cytosol)
   Genes: RVCYZ000473

5. Maltosyltransferase  4 units specific (MALTT)
   2 Alpha-maltose 1-phosphate -> Glycogen 4 units linear glucan + 2 Phosphate  (cytosol)